AGORA2 Enterococcus faecalis B5076: Glutamate metabolism
Organism: Enterococcus faecalis B5076
6 reactions and 6 genes.

- D-Glutamate <=> L-glutamate in the cytosol. glutamate racemase (EC 5.1.1.3), encoded by 1157412.3.1008.peg.
- 2-Oxoglutarate + L-alanine <=> L-glutamate + Pyruvate in the cytosol. L-Alanine Transaminase (EC 2.6.1.2), encoded by 1157412.3.1191.peg.
- ATP + L-glutamate + Ammonium => ADP + L-glutamine + H+ + phosphate in the cytosol. Glutamine Synthetase (EC 6.3.1.2), encoded by 1157412.3.1937_18.peg.
- 2 L-glutamate + NADP+ <=> 2-Oxoglutarate + L-glutamine + H+ + NADPH in the cytosol. L-Glutamate:NADP+ oxidoreductase (transaminating) (EC 1.4.1.13), encoded by unknown gene and (SQU_RS15265 or SQU_RS15365).
- 2-Oxoglutarate + L-glutamine + H+ + NADH => 2 L-glutamate + NAD+ in the cytosol. glutamate synthase (NADH2) (EC 1.4.1.13), encoded by 1157412.3.2226_2.peg.
- 1-Pyrroline-5-carboxylate + 2 H2O + NAD+ => L-glutamate + H+ + NADH in the cytosol. 1-pyrroline-5-carboxylate dehydrogenase (EC 1.5.1.12), no gene assigned.

Genes: 1157412.3.1191.peg, 1157412.3.1937_18.peg, SQU_RS15265, SQU_RS15365, 1157412.3.1008.peg, 1157412.3.2226_2.peg